Streptomycin biosynthesis in Allorhizobium ampelinum S4
Subsystem of KBase model GCF_000016285.1, a genome-scale metabolic model of Allorhizobium ampelinum S4. It holds 7 reactions and 16 genes.
The model file names no subsystems; reactions are grouped by the subsystem or pathway that their identifiers have in BiGG, VMH, KEGG or MetaCyc, so a group may be only a fragment of its pathway.

1. dTTP:alpha-D-glucose-1-phosphate thymidylyltransferase (rxn01675_c0), EC 2.7.7.24
   Glucose-1-phosphate + TTP <=> PPi + dTDPglucose  (cytosol)
   Genes: AVI_RS07740 and AVI_RS05865

2. dTDPglucose 4,6-hydro-lyase (rxn01997_c0), EC 4.2.1.46
   dTDPglucose => H2O + dTDP-4-oxo-6-deoxy-D-glucose  (cytosol)
   Genes: AVI_RS07750 and AVI_RS05855

3. dTDP-4-dehydro-6-deoxy-D-glucose 3,5-epimerase (rxn02000_c0), EC 5.1.3.13
   dTDP-4-oxo-6-deoxy-D-glucose <=> dTDP-4-oxo-L-rhamnose  (cytosol)
   Genes: AVI_RS07755 and AVI_RS02530 and AVI_RS05850

4. dTDP-6-deoxy-L-mannose:NADP+ 4-oxidoreductase (rxn02003_c0), EC 1.1.1.133
   NADP + dTDP-rhamnose <=> NADPH + H+ + dTDP-4-oxo-L-rhamnose  (cytosol)
   Genes: AVI_RS07745 and AVI_RS05860

5. 1D-myo-Inositol 3-phosphate phosphohydrolase (rxn00883_c0), EC 3.1.3.25
   H2O + Inositol 3-phosphate => Phosphate + L-Inositol  (cytosol)
   Genes: AVI_RS14505 and AVI_RS19960 and AVI_RS10595

6. myo-Inositol:NAD+ 2-oxidoreductase (rxn00879_c0), EC 1.1.1.18
   NAD + L-Inositol <=> NADH + H+ + 2-Inosose  (cytosol)
   Genes: AVI_RS00345 and AVI_RS27555

7. ATP:D-glucose 6-phosphotransferase (rxn00216_c0), EC 2.7.1.1, 2.7.1.2
   ATP + D-Glucose <=> ADP + H+ + D-glucose-6-phosphate  (cytosol)
   Genes: AVI_RS01000 and AVI_RS18815

Genes: AVI_RS07755, AVI_RS02530, AVI_RS05850, AVI_RS07750, AVI_RS05855, AVI_RS00345, AVI_RS27555, AVI_RS07740, AVI_RS05865, AVI_RS14505, AVI_RS19960, AVI_RS10595, AVI_RS01000, AVI_RS18815, AVI_RS07745, AVI_RS05860